UDP-N-acetylmuramoyl-pentapeptide biosynthesis I (meso-diaminopimelate containing) in an organism or community that the file does not name
Subsystem of MJR8396C (wtscott31/megasphaera-mjr8396c-gem), a genome-scale metabolic model of an organism or community that the file does not name. It holds 10 reactions and 8 genes.

reaction | equation | compartment | EC | gene rule | PMID
glutamate racemase | L-Glutamate ⇌ D-Glutamate | cytosol | 5.1.1.3 | KQ958210_1_53 | -
UDP-N-acetylmuramoyl-L-alanine:D-glutamate ligase(ADP-forming) | ATP + D-Glutamate + UDP-N-acetylmuramoyl-L-alanine → Phosphate + H+ + ADP + UDP-N-acetylmuramoyl-L-alanyl-D-glutamate | cytosol | 6.3.2.9 | KQ958207_1_55 | -
UDP-N-acetylmuramoyl-L-alanyl-D-glutamate:(L)-meso-2,6-diaminoheptanedioate gamma-ligase (ADP-forming) | ATP + meso-2,6-Diaminopimelate + UDP-N-acetylmuramoyl-L-alanyl-D-glutamate → Phosphate + H+ + ADP + UDP-N-acetylmuramoyl-L-alanyl-D-gamma-glutamyl-meso-2-6-diaminopimelate | cytosol | 6.3.2.13 | KQ958207_1_52 | -
UDP-N-acetylmuramoyl-L-alanyl-D-glutamyl-meso-2,6-diaminoheptanedioate:D-alanyl-D-alanine ligase(ADP-forming) | ATP + Ala-Ala + UDP-N-acetylmuramoyl-L-alanyl-D-gamma-glutamyl-meso-2-6-diaminopimelate → Phosphate + H+ + ADP + UDP-N-acetylmuramoyl-L-alanyl-D-glutamyl-6-carboxy-L-lysyl-D-alanyl- D-alanine | cytosol | 6.3.2.10 | KQ958207_1_53 | -
Phosphoenolpyruvate:UDP-N-acetyl-D-glucosamine 1-carboxyvinyl-transferase | Phosphoenolpyruvate + UDP-N-acetylglucosamine → Phosphate + UDP-N-acetylglucosamine enolpyruvate | cytosol | 2.5.1.7 | KQ958162_1_17 | -
UDP-N-acetylmuramate:NADP+ oxidoreductase | H+ + NADH + UDP-N-acetylglucosamine enolpyruvate → NAD + UDP-MurNAc | cytosol | 1.3.1.98 | KQ958206_1_66 | -
UDP-N-acetylmuramate:L-alanine ligase (ADP-forming) | ATP + L-Alanine + UDP-MurNAc → Phosphate + H+ + ADP + UDP-N-acetylmuramoyl-L-alanine | cytosol | 6.3.2.8 | KQ958207_1_57 | -
UDP-N-acetylmuramate:NADP+ oxidoreductase | H+ + NADPH + UDP-N-acetylglucosamine enolpyruvate → NADP + UDP-MurNAc | cytosol | 1.3.1.98 | KQ958206_1_66 | -
D-AlanineD-Alanine ligase (ADP-forming) | ATP + 2 D-Alanine → Phosphate + H+ + ADP + Ala-Ala | cytosol | 6.3.2.4 | KQ958207_1_58 | -
UDP-N-acetylmuramoyl-L-alanyl-D-glutamyl-L-lysine:alanyl-D-alanine ligase (ADP-forming) | ATP + Ala-Ala + UDP-N-acetylmuramoyl-L-alanyl-D-glutamyl-L-lysine → Phosphate + H+ + ADP + UDP-N-acetylmuramoyl-L-alanyl-D-glutamyl-L-lysyl-D-alanyl-D-alanine | cytosol | 6.3.2.10 | KQ958207_1_53 | -